Glycerophospholipid metabolism in Cereibacter sphaeroides
Subsystem of Rhodobacter_sphaeroides_metabolic_model_iRsp1140 (Fxe/biomodels), a genome-scale metabolic model of Cereibacter sphaeroides. It holds 26 reactions and 23 genes.

1. glycerol kinase
   ATP + Glycerol <=> ADP + sn-Glycerol3-phosphate + H  (cytosol)
   Genes: RSP_2662

2. glycerol-3-phosphate dehydrogenase
   sn-Glycerol3-phosphate + FAD <=> Glyceronephosphate + FADH2  (cytosol)
   Genes: RSP_2670 or RSP_1510

3. putative glycerol-3-phosphate acyltransferase PlsX
   sn-Glycerol3-phosphate + Acyl-CoA <=> 1-Acyl-sn-glycerol3-phosphate + CoA  (cytosol)
   Genes: RSP_2613 or RSP_1004

4. phospholipid/glycerol acyltransferase
   Phosphatidate + CoA <=> 1-Acyl-sn-glycerol3-phosphate + Acyl-CoA  (cytosol)
   Genes: RSP_0735 or RSP_3827

5. CDP-diacylglycerol--glycerol-3-phosphate 3-phosphatidyltransferase
   CDP-diacylglycerol + sn-Glycerol3-phosphate <=> CMP + Phosphatidylglycerophosphate + H  (cytosol)
   Genes: RSP_1073

6. putative phosphatidylglycerophosphatase A
   Phosphatidylglycerophosphate + H2O => Phosphatidylglycerol + Orthophosphate  (cytosol)
   Genes: RSP_2834

7. Cardiolipin synthase
   Phosphatidylglycerol + CDP-diacylglycerol + H <=> Cardiolipin + CMP  (cytosol)
   Genes: RSP_0473

8. S-adenosylmethionine-diacylglycerol 3-amino-3-carboxypropyl transferase
   1,2-Diacyl-sn-glycerol + S-Adenosyl-L-methionine <=> Diacylglycerylhomoserine + 5'-Methylthioadenosine  (cytosol)
   Genes: RSP_0856

9. S-adenosylmethionine-diacylgycerolhomoserine-N-methlytransferase
   Diacylglycerylhomoserine + 3 S-Adenosyl-L-methionine <=> Diacylglyceryl-N,N,N-trimethylhomoserine + 3 S-Adenosyl-L-homocysteine  (cytosol)
   Genes: RSP_0857

10. phosphatidylethanolamine N-methyltransferase / phosphatidyl-N-methylethanolamine N-methyltransferase
   S-Adenosyl-L-methionine + Phosphatidylethanolamine <=> S-Adenosyl-L-homocysteine + Phosphatidyl-N-methylethanolamine  (cytosol)
   Genes: RSP_0721

11. phosphatidylethanolamine N-methyltransferase / phosphatidyl-N-methylethanolamine N-methyltransferase
   S-Adenosyl-L-methionine + Phosphatidyl-N-methylethanolamine <=> S-Adenosyl-L-homocysteine + Phosphatidyl-N-dimethylethanolamine  (cytosol)
   Genes: RSP_0721

12. phosphatidylethanolamine N-methyltransferase / phosphatidyl-N-methylethanolamine N-methyltransferase
   S-Adenosyl-L-methionine + Phosphatidyl-N-dimethylethanolamine <=> S-Adenosyl-L-homocysteine + Phosphatidylcholine  (cytosol)
   Genes: RSP_0721

13. phospholipase D/transphosphatidylase
   Phosphatidylcholine + H2O <=> Phosphatidate + Choline + H  (cytosol)
   Genes: RSP_0113

14. putative choline kinase
   ATP + Choline <=> ADP + Cholinephosphate  (cytosol)
   Genes: RSP_1457

15. CDP-diacylglycerol-choline O-phosphatidyltransferase
   CDP-diacylglycerol + Choline <=> CMP + Phosphatidylcholine + H  (cytosol)
   Genes: RSP_0565

16. phosphatidate cytidylyltransferase
   CTP + Phosphatidate + H => Diphosphate + CDP-diacylglycerol  (cytosol)
   Genes: RSP_2708

17. CDP-alcohol phosphatidyltransferase
   CDP-diacylglycerol + L-Serine <=> CMP + Phosphatidylserine + H  (cytosol)
   Genes: RSP_0720

18. phosphatidylserine decarboxylase
   Phosphatidylserine + H => Phosphatidylethanolamine + CO2  (cytosol)
   Genes: RSP_0719

19. phospholipase D/transphosphatidylase
   Phosphatidylethanolamine + H2O => Phosphatidate + Ethanolamine + H  (cytosol)
   Genes: RSP_0113

20. diacylglycerol kinase
   ATP + 1,2-Diacyl-sn-glycerol <=> ADP + Phosphatidate + H  (cytosol)
   Genes: RSP_3087

21. ethanolamine ammonia-lyase (acetaldehyde-forming)
   Ethanolamine => Acetaldehyde + NH3  (cytosol)
   Genes: ?

22. RXN1323
   ATP + Hexadecanoicacid + CoA => Diphosphate + AMP + Acyl-CoA  (cytosol)
   Genes: RSP_1041

23. RXN1349
   ATP + Octadecanoicacid + CoA => Diphosphate + AMP + Acyl-CoA  (cytosol)
   Genes: RSP_2279

24. RXN1350
   ATP + (9Z)-Hexadecenoicacid + CoA => Diphosphate + AMP + Acyl-CoA  (cytosol)
   Genes: RSP_2279

25. RXN1351
   ATP + (11E)-Octadecenoicacid + CoA => Diphosphate + AMP + Acyl-CoA  (cytosol)
   Genes: RSP_2279

26. Phosphoethanolamine phosphohydrolase
   Ethanolamine phosphate + H2O => Ethanolamine + Orthophosphate + H  (cytosol)
   Genes: ?